Nitrogen metabolism in Staphylococcus aureus subsp. aureus USA300_FPR3757
Subsystem of Path2Models BMID000000140897, a genome-scale metabolic model of Staphylococcus aureus subsp. aureus USA300_FPR3757. It holds 16 reactions and 14 genes.
The model assigns no subsystems; reactions are grouped by the KEGG pathway of their KEGG reaction, so a group may be only a fragment of its pathway. Arrows are two-way because the pipeline did not curate directions.

- H(+) + L-glutamine zwitterion + ADP + phosphate ⇌ NH4(+) + ATP + L-glutamate in the intracellular. L-Glutamate:ammonia ligase (ADP-forming) (EC 6.3.1.2), encoded by SAUSA300_1201. KEGG R00253.
- H(+) + 2-oxoglutarate + L-glutamine zwitterion + NADPH ⇌ NADP(+) + 2 L-glutamate in the intracellular. L-Glutamate:NADP+ oxidoreductase (transaminating) (EC 1.4.1.13), encoded by SAUSA300_0445 or SAUSA300_0446 or SAUSA300_0861. KEGG R00114.
- H(+) + NADH(2-) + 2-oxoglutarate + L-glutamine zwitterion ⇌ NAD(+) + 2 L-glutamate in the intracellular. L-glutamate:NAD+ oxidoreductase (transaminating) (EC 1.4.1.14), encoded by SAUSA300_0445 or SAUSA300_0446 or SAUSA300_0861. KEGG R00093.
- H2O + NAD(+) + L-glutamate ⇌ H(+) + NADH(2-) + NH4(+) + 2-oxoglutarate in the intracellular. L-glutamate:NAD+ oxidoreductase (deaminating) (EC 1.4.1.2, 1.4.1.3, 1.4.1.4), encoded by SAUSA300_0861 or SAUSA300_0445 or SAUSA300_0446. KEGG R00243.
- H2O + NADP(+) + L-glutamate ⇌ H(+) + NH4(+) + 2-oxoglutarate + NADPH in the intracellular. L-Glutamate:NADP+ oxidoreductase (deaminating) (EC 1.4.1.13, 1.4.1.2, 1.4.1.3, 1.4.1.4), encoded by SAUSA300_0445 or SAUSA300_0446 or SAUSA300_0861. KEGG R00248.
- 5 H(+) + 3 NADH(2-) + nitrite ⇌ NH4(+) + 2 H2O + 3 NAD(+) in the intracellular. NIRBD-RXN.c (EC 1.6.6.-, 1.7.1.4), encoded by SAUSA300_2345 or SAUSA300_2346. KEGG R00787.
- H(+) + NADH(2-) + nitrate ⇌ nitrite + H2O + NAD(+) in the intracellular. nitrite:NAD+ oxidoreductase (EC 1.17.3.2, 1.7.1.1, 1.7.1.2), encoded by SAUSA300_2340 or SAUSA300_2341 or SAUSA300_2342 or SAUSA300_2343. KEGG R00794.
- nitrite + H2O + an oxidized electron acceptor ⇌ nitrate + AH2 in the intracellular. nitrite:acceptor oxidoreductase (EC 1.7.99.4), encoded by SAUSA300_2340 or SAUSA300_2341 or SAUSA300_2342 or SAUSA300_2343. KEGG R00798.
- nitrite + 2 oxidized ferredoxin + H2O ⇌ 2 reduced ferredoxin + nitrate in the intracellular. nitrite:ferredoxin oxidoreductase (EC 1.7.7.2), encoded by SAUSA300_2340 or SAUSA300_2341 or SAUSA300_2342 or SAUSA300_2343. KEGG R00791.
- 7 H(+) + nitrite + 6 reduced ferredoxin ⇌ NH4(+) + 6 oxidized ferredoxin + 2 H2O in the intracellular. Ammonia:ferredoxin oxidoreductase (EC 1.7.7.1), encoded by SAUSA300_2345 or SAUSA300_2346. KEGG R00790.
- 5 H(+) + nitrite + 3 NADPH ⇌ NH4(+) + 2 H2O + 3 NADP(+) in the intracellular. Nitrite reductase (NAD(P)H) (EC 1.7.1.4), encoded by SAUSA300_2345 or SAUSA300_2346. KEGG R00789.
- H(+) + nitrate + NADPH ⇌ nitrite + H2O + NADP(+) in the intracellular. nitrite:NADP+ oxidoreductase (EC 1.7.1.1, 1.7.1.2, 1.7.1.3), encoded by SAUSA300_2340 or SAUSA300_2341 or SAUSA300_2342 or SAUSA300_2343. KEGG R00796.
- H(+) + nitrite + H2O + flavin mononucleotide + acetaldehyde ⇌ FMNH2 + nitroethane + dioxygen in the intracellular. ethylnitronate:oxygen 2-oxidoreductase (nitrite-forming) (EC 1.13.12.16), encoded by SAUSA300_0825. KEGG R00025.
- 6 H(+) + nitrite + 6 ferrocytochrome c ⇌ NH4(+) + 2 H2O + 6 ferricytochrome c in the intracellular. ammonia:ferricytochrome-c oxidoreductase (EC 1.7.2.2), encoded by SAUSA300_2345 or SAUSA300_2346. KEGG R05712.
- 3 H(+) + carbamoyl phosphate(2-) + 2 ADP + phosphate ⇌ CO(2) + NH4(+) + H2O + 2 ATP in the intracellular. Carbon-dioxide:ammonia ligase (ADP-forming,carbamate-phosphorylating) (EC 6.3.4.16), encoded by SAUSA300_0061 or SAUSA300_1063 or SAUSA300_2567. KEGG R00149.
- ATP + carbamate ⇌ carbamoyl phosphate(2-) + ADP in the intracellular. ATP:carbamate phosphotransferase (EC 2.7.2.2, 6.3.4.16), encoded by SAUSA300_0061 or SAUSA300_1063 or SAUSA300_2567. KEGG R01395.